iPP668 (opencobra/m_model_collection): Cell Envelope Biosynthesis
Organism: an organism or community that the file does not name
3 reactions.
The model file names no subsystems; reactions are grouped by the subsystem or pathway that their identifiers have in BiGG, VMH, KEGG or MetaCyc, so a group may be only a fragment of its pathway.

1. Glutamine-fructose-6-phosphate transaminase, EC 2.6.1.16
   f6p + gln-L → glu-L + gam6p  (cytoplasm)

2. Phosphoglucosamine mutase, EC 5.4.2.10
   gam1p ⇌ gam6p  (cytoplasm)

3. Myo-inositol 1-phosphatase, EC 3.1.3.25
   h2o + mi1p-D → pi + inost  (cytoplasm)